Pathway: Flagellar assembly - Bacillus cereus AH820
KEGG pathway bcu02040
Organism: Bacillus cereus AH820 (Prokaryotes > Bacteria > Bacilli > Bacillus)
Genes are placed on KEGG's reference pathway by orthology. The organism may not use every step.
Class: Cellular Processes > Cell motility

[Genes]
BCAH820_1743: putative flagellar hook-basal body complex protein FliE [K02408]
BCAH820_1744: putative flagellar M-ring protein FliF [K02409]
fliG (BCAH820_1745): flagellar motor switch protein FliG [K02410]
BCAH820_1746: conserved hypothetical protein [K02411]
BCAH820_1747: putative flagellum-specific ATP synthase [K02412; EC 7.4.2.8]
BCAH820_1760: putative flagellar motor switch protein FliM [K02416]
BCAH820_1729: putative flagellar motor switch protein [K02417]
BCAH820_1759: flagellar motor switch protein FliN domain protein [K02417]
BCAH820_1761: putative flagellar motor switch protein FliN [K02417]
BCAH820_1763: putative flagellar biosynthetic protein FliP [K02419]
BCAH820_1764: putative flagellar biosynthetic protein FliQ [K02420]
fliR (BCAH820_1765): flagellar biosynthetic protein FliR [K02421]
flhA (BCAH820_1767): Flagellar biosynthesis protein FlhA [K02400]
BCAH820_1766: putative flagellar biosynthetic protein FlhB [K02401]
flgB (BCAH820_1741): flagellar basal-body rod protein FlgB [K02387]
flgC (BCAH820_1742): flagellar basal-body rod protein FlgC [K02388]
BCAH820_1750: flagellar hook assembly protein family protein [K02389]
BCAH820_1751: putative flagellar hook protein FlgE [K02390]
BCAH820_1769: putative flagellar basal-body rod protein [K02392]
BCAH820_1736: putative flagellar hook-associated protein [K02396]
BCAH820_1737: putative flagellar hook-associated protein FlgL [K02397]
BCAH820_1756: A-type flagellin [K02406]
BCAH820_1757: A-type flagellin [K02406]
BCAH820_1738: flagellar hook-associated protein 2 [K02407]
BCAH820_1739: putative flagellar protein FliS [K02422]
BCAH820_1725: putative chemotaxis protein MotA [K02556]
BCAH820_4625: chemotaxis protein MotA [K02556]
BCAH820_1726: putative chemotaxis protein MotB [K02557]
BCAH820_4624: chemotaxis protein MotB [K02557]
BCAH820_0947: amino acid ABC transporter, amino acid-binding protein [K02424]
sigA (BCAH820_4314): RNA polymerase sigma-43 factor [K03086]
sigL (BCAH820_5227): RNA polymerase sigma-54 factor [K03092]
